# Mismatch repair - Rhodococcus sp. JVH1
KEGG pathway rhoj03430
Organism: Rhodococcus sp. JVH1 (Prokaryotes > Bacteria > Actinomycetota > Rhodococcus)
Derived from the reference map by orthology, which does not show that the pathway is active here.
Only part of this genome's gene assignments is listed here.
Class: Genetic Information Processing > Replication and repair

DNA mismatch repair (MMR) is a highly conserved biological pathway that plays a key role in maintaining genomic stability. MMR corrects DNA mismatches generated during DNA replication, thereby preventing mutations from becoming permanent in dividing cells. MMR also suppresses homologous recombination and was recently shown to play a role in DNA damage signaling. Defects in MMR are associated with genome-wide instability, predisposition to certain types of cancer including HNPCC, resistance to certain chemotherapeutic agents, and abnormalities in meiosis and sterility in mammalian systems. The Escherichia coli MMR pathway has been extensively studied and is well characterized. In E. coli, the mismatch-activated MutS-MutL-ATP complex licenses MutH to incise the nearest unmethylated GATC sequence. UvrD and an exonuclease generate a gap. This gap is filled by pol III and DNA ligase. The GATC sites are then methylated by Dam. Several human MMR proteins have been identified based on their homology to E. coli MMR proteins. These include human homologs of MutS and MutL. Although E. coli MutS and MutL proteins are homodimers, human MutS and MutL homologs are heterodimers. The role of hemimethylated dGATC sites as a signal for strand discrimination is not conserved from E. coli to human. Human MMR is presumed to be nick-directed in vivo, and is thought to discriminate daughter and template strands using a strand-specific nick.

Genes:
ligA (JVH1_03955): DNA ligase (NAD+) [K01972; EC 6.5.1.2]
dnaE (JVH1_32380): DNA polymerase III subunit alpha [K02337; EC 2.7.7.7]
dnaN (JVH1_18285): DNA polymerase III subunit beta [K02338; EC 2.7.7.7]
holA (JVH1_30930): DNA polymerase III subunit delta [K02340; EC 2.7.7.7]
JVH1_14565: DNA polymerase III subunit delta' [K02341; EC 2.7.7.7]
JVH1_32095: DEDD exonuclease domain-containing protein [K02342; EC 2.7.7.7]
JVH1_15470: DNA polymerase III subunit gamma/tau [K02343; EC 2.7.7.7]
xseA (JVH1_07010): exodeoxyribonuclease VII large subunit [K03601; EC 3.1.11.6]
JVH1_07015: exodeoxyribonuclease VII small subunit [K03602; EC 3.1.11.6]
JVH1_04395: ATP-dependent DNA helicase UvrD2 [K03657; EC 5.6.2.4]
